Urea cycle in Eubacterium rectale ATCC 33656
Subsystem of AGORA 1.03 Eubacterium rectale ATCC 33656, a genome-scale metabolic model of Eubacterium rectale ATCC 33656. It holds 6 reactions and 6 genes.

1. N-acetylglutamate synthase (ACGS), EC 2.3.1.1
   Acetyl-CoA + L-glutamate(1-) => N-acetyl-L-glutamate(2-) + CoA + H+  (cytosol)
   Genes: 657318.4.peg.2052 or 657318.4.peg.969

2. N-acetyl-g-glutamyl-phosphate reductase (AGPR), EC 1.2.1.38
   2-acetamido-5-oxopentanoate + NADP+ + phosphate <=> N-acetyl-L-gamma-glutamyl phosphate(3-) + H+ + NADPH  (cytosol)
   Genes: 657318.4.peg.968

3. L-Glutamate 5-Semialdehyde Dehydratase (Spontaneous) (G5SADs)
   L-Glutamate 5-semialdehyde => 1-Pyrroline-5-carboxylate + H2O + H+  (cytosol)

4. ornithine carbamoyltransferase (OCBT), EC 2.1.3.3
   Carbamoyl phosphate + Ornithine <=> L-citrulline + H+ + phosphate  (cytosol)
   Genes: 515619.16.peg.49

5. Ornithine Decarboxylase (ORNDC), EC 4.1.1.17
   H+ + Ornithine => CO2 + Putrescine  (cytosol)
   Genes: 515619.16.peg.2987

6. Spermidine Synthase (SPMS), EC 2.5.1.16
   S-Adenosylmethioninamine + Putrescine => 5-Methylthioadenosine + H+ + Spermidine  (cytosol)
   Genes: 515619.16.peg.3044

Genes: 657318.4.peg.2052, 657318.4.peg.969, 657318.4.peg.968, 515619.16.peg.49, 515619.16.peg.2987, 515619.16.peg.3044